AGORA2 Streptococcus agalactiae A909: Alanine and aspartate metabolism
Organism: Streptococcus agalactiae A909
9 reactions and 9 genes.

reaction | equation | compartment | EC | gene rule | PMID
ALAR: Alanine Racemase | L-alanine <-> D-alanine | cytosol | 5.1.1.1 | 205921.4.1658.peg | -
ALAALA: D-alanine--D-alanine ligase (EC 6.3.2.4) | 2 D-alanine + ATP -> ADP + D-Alanyl-D-alanine + H+ + phosphate | cytosol | 6.3.2.4 | - | -
NACASPAH: N-Acetyl-L-Aspartate Amidohydrolase | N-acetyl-L-aspartate(2-) + H2O -> Acetate + L-aspartate | cytosol | 3.5.1.15 | g.352.peg.49 | -
ARGSS: Argininosuccinate Synthase | L-aspartate + ATP + L-citrulline -> AMP + N(omega)-(L-Arginino)succinate + H+ + Diphosphate | cytosol | 6.3.4.5 | 205921.4.123_23.peg | -
ARGSL: Argininosuccinate Lyase | N(omega)-(L-Arginino)succinate <-> L-arginine + Fumarate | cytosol | 4.3.2.1 | 205921.4.124_26.peg or 205921.4.46_25.peg | -
ASNS2: asparagine synthetase | L-aspartate + ATP + Ammonium -> AMP + L-asparagine + H+ + Diphosphate | cytosol | 6.3.1.1 | 205921.4.475.peg | -
r0127: L-Asparagine Amidohydrolase / Cyanoamino Acid Metabolism / Nitrogen Metabolism Ec:3.5.1.1 Ec:3.5.1.38 | L-asparagine + H2O -> L-aspartate + Ammonium | cytosol | 3.5.1.38 | 205921.4.1653_15.peg | -
ASPT: L-aspartase | L-aspartate -> Fumarate + Ammonium | cytosol | 4.3.1.1 | 205921.3.peg.315 | -
ASPTA: Aspartate Transaminase | 2-Oxoglutarate + L-aspartate <-> L-glutamate + Oxaloacetate | cytosol | 2.6.1.1 | 205921.4.606.peg | -